Cardiolipin Biosynthesis CL(i-12:0/13:0/13:0/i-14:0) (SMP0227861)

Organism: Homo sapiens
Category: Metabolite Pathway / Metabolic

Description:
Cardiolipin (CL) is an important component of the inner mitochondrial membrane where it constitutes about 20% of the total lipid composition. It is essential for the optimal function of numerous enzymes that are involved in mitochondrial energy metabolism (Wikipedia). Cardiolipin biosynthesis occurs mainly in the mitochondria, but there also exists an alternative synthesis route for CDP-diacylglycerol that takes place in the endoplasmic reticulum. This second route may supplement this pathway. All membrane-localized enzymes are coloured dark green in the image. First, dihydroxyacetone phosphate (or glycerone phosphate) from glycolysis is used by the cytosolic enzyme glycerol-3-phosphate dehydrogenase [NAD(+)] to synthesize sn-glycerol 3-phosphate. Second, the mitochondrial outer membrane enzyme glycerol-3-phosphate acyltransferase esterifies an acyl-group to the sn-1 position of sn-glycerol 3-phosphate to form 1-acyl-sn-glycerol 3-phosphate (lysophosphatidic acid or LPA). Third, the enzyme 1-acyl-sn-glycerol-3-phosphate acyltransferase converts LPA into phosphatidic acid (PA or 1,2-diacyl-sn-glycerol 3-phosphate) by esterifying an acyl-group to the sn-2 position of the glycerol backbone. PA is then transferred to the inner mitochondrial membrane to continue cardiolipin synthesis. Fourth, magnesium-dependent phosphatidate cytidylyltransferase catalyzes the conversion of PA into CDP-diacylglycerol. Fifth, CDP-diacylglycerol--glycerol-3-phosphate 3-phosphatidyltransferase synthesizes phosphatidylglycerophosphate (PGP). Sixth, phosphatidylglycerophosphatase and protein-tyrosine phosphatase dephosphorylates PGP to form phosphatidylglycerol (PG). Last, cardiolipin synthase catalyzes the synthesis of cardiolipin by transferring a phosphatidyl group from a second CDP-diacylglycerol to PG. It requires a divalent metal cation cofactor.

Proteins:
Glycerol-3-phosphate dehydrogenase [NAD(+)], cytoplasmic (GPD1, P21695); 1-Acyl-sn-glycerol-3-phosphate acyltransferase epsilon (AGPAT5, Q9NUQ2); Phosphatidate cytidylyltransferase 2 (CDS2, O95674); CDP-diacylglycerol--glycerol-3-phosphate 3-phosphatidyltransferase, mitochondrial (PGS1, Q32NB8); Phosphatidylglycerophosphatase and protein-tyrosine phosphatase 1 (PTPMT1, Q8WUK0); Cardiolipin synthase (CRLS1, Q9UJA2); Glycerol-3-phosphate acyltransferase

Genes in the diagram:
GPAM

Metabolites:
Coenzyme A; Cytidine monophosphate; Cytidine triphosphate; Dihydroxyacetone phosphate; Glycerol 3-phosphate; Hydrogen Ion; Isododecanoyl-CoA; LysoPA(i-12:0/0:0); NAD; NADH; PG(16:0/16:0); Phosphate; Pyrophosphate; Tridecanoyl-CoA; Water

Reactions among these elements:
1. Dihydroxyacetone phosphate + NADH => Glycerol 3-phosphate + NAD; catalyst: Glycerol-3-phosphate dehydrogenase [NAD(+)], cytoplasmic (GPD1)
2. Isododecanoyl-CoA + Glycerol 3-phosphate => Coenzyme A + LysoPA(i-12:0/0:0); catalyst: Glycerol-3-phosphate acyltransferase (GPAM)

References:
PMID 16678169, PMID 21173190, PMID 22409430, PMID 18238778, PMID 24549054, PMID 7772607, PMID 14702039, PMID 17974005